One subsystem of Model Exported from COBRA Toolbox (emilpaulitz/PCM), a genome-scale metabolic model of an organism or community that the file does not name: 17 reactions and 3 genes.

1. monogalactosyldiacylglycerol synthase, EC 2.4.1.46
   UDP-alpha-D-galactose [chloroplast] + [GL0201] DG(16:0/18:2(9Z,12Z)), eukaryotic [chloroplastMembrane] + 0.447201 prot_standard [chloroplast] => Uridine diphosphate [chloroplast] + H+, proton [chloroplast] + [GL0501] MGDG(16:0/18:2(9Z,12Z)), eukaryotic [chloroplastMembrane]

2. omega-6 fatty acid desaturase, chloroplastic, EC 1.14.19.23
   O2, oxygen [chloroplast] + 2 H+, proton [chloroplast] + 2 Reduced ferredoxin [chloroplast] + [GL0501] MGDG(18:1(9Z)/18:2(9Z,12Z)) [chloroplastMembrane] + 91.6688 prot_G01122 [chloroplast] => 2 H2O, water [chloroplast] + 2 Oxidized ferredoxin [chloroplast] + [GL0501] MGDG(18:2(9Z,12Z)/18:2(9Z,12Z)) [chloroplastMembrane]
   Genes: ATN13_4G38080

3. sn-2 acyl-lipid omega-3 desaturase, chloroplastic, EC 1.14.19.35
   O2, oxygen [chloroplast] + 2 H+, proton [chloroplast] + 2 Reduced ferredoxin [chloroplast] + [GL0501] MGDG(18:2(9Z,12Z)/18:2(9Z,12Z)) [chloroplastMembrane] + 70.4363 prot_G00729 [chloroplast] => 2 H2O, water [chloroplast] + 2 Oxidized ferredoxin [chloroplast] + [GL0501] MGDG(18:2(9Z,12Z)_18:3(9Z,12Z,15Z)) [chloroplastMembrane]
   Genes: ATN13_3G20070

4. sn-2 acyl-lipid omega-3 desaturase, chloroplastic, EC 1.14.19.35
   O2, oxygen [chloroplast] + 2 H+, proton [chloroplast] + 2 Reduced ferredoxin [chloroplast] + [GL0501] MGDG(18:2(9Z,12Z)_18:3(9Z,12Z,15Z)) [chloroplastMembrane] + 70.4363 prot_G00729 [chloroplast] => 2 H2O, water [chloroplast] + 2 Oxidized ferredoxin [chloroplast] + [GL0501] MGDG(18:3(9Z,12Z,15Z)/18:3(9Z,12Z,15Z)) [chloroplastMembrane]
   Genes: ATN13_3G20070

5. sn-2 acyl-lipid omega-3 desaturase, chloroplastic, EC 1.14.19.35
   O2, oxygen [chloroplast] + 2 H+, proton [chloroplast] + 2 Reduced ferredoxin [chloroplast] + [GL0501] MGDG(18:2(9Z,12Z)_18:3(9Z,12Z,15Z)) [chloroplastMembrane] + 69.0637 prot_G01411 [chloroplast] => 2 H2O, water [chloroplast] + 2 Oxidized ferredoxin [chloroplast] + [GL0501] MGDG(18:3(9Z,12Z,15Z)/18:3(9Z,12Z,15Z)) [chloroplastMembrane]
   Genes: ATN13_5G14340

6. sn-2 acyl-lipid omega-3 desaturase, chloroplastic, EC 1.14.19.35
   O2, oxygen [chloroplast] + 2 H+, proton [chloroplast] + 2 Reduced ferredoxin [chloroplast] + [GL0501] MGDG(18:2(9Z,12Z)/18:2(9Z,12Z)) [chloroplastMembrane] + 69.0637 prot_G01411 [chloroplast] => 2 H2O, water [chloroplast] + 2 Oxidized ferredoxin [chloroplast] + [GL0501] MGDG(18:2(9Z,12Z)_18:3(9Z,12Z,15Z)) [chloroplastMembrane]
   Genes: ATN13_5G14340

7. omega-6 fatty acid desaturase, chloroplastic, EC 1.14.19.23
   O2, oxygen [chloroplast] + 2 H+, proton [chloroplast] + 2 Reduced ferredoxin [chloroplast] + [GL0501] DGDG(18:1(9Z)_18:2(9Z,12Z)) [chloroplastMembrane] + 91.6688 prot_G01122 [chloroplast] => 2 H2O, water [chloroplast] + 2 Oxidized ferredoxin [chloroplast] + [GL0501] DGDG(18:2(9Z,12Z)/18:2(9Z,12Z)) [chloroplastMembrane]
   Genes: ATN13_4G38080

8. sn-2 acyl-lipid omega-3 desaturase, chloroplastic, EC 1.14.19.35
   O2, oxygen [chloroplast] + 2 H+, proton [chloroplast] + 2 Reduced ferredoxin [chloroplast] + [GL0501] DGDG(18:2(9Z,12Z)/18:2(9Z,12Z)) [chloroplastMembrane] + 70.4363 prot_G00729 [chloroplast] => 2 H2O, water [chloroplast] + 2 Oxidized ferredoxin [chloroplast] + [GL0501] DGDG(18:2(9Z,12Z)_18:3(9Z,12Z,15Z)) [chloroplastMembrane]
   Genes: ATN13_3G20070

9. sn-2 acyl-lipid omega-3 desaturase, chloroplastic, EC 1.14.19.35
   O2, oxygen [chloroplast] + 2 H+, proton [chloroplast] + 2 Reduced ferredoxin [chloroplast] + [GL0501] DGDG(18:2(9Z,12Z)_18:3(9Z,12Z,15Z)) [chloroplastMembrane] + 70.4363 prot_G00729 [chloroplast] => 2 H2O, water [chloroplast] + 2 Oxidized ferredoxin [chloroplast] + [GL0501] DGDG(18:3(9Z,12Z,15Z)/18:3(9Z,12Z,15Z)) [chloroplastMembrane]
   Genes: ATN13_3G20070

10. sn-2 acyl-lipid omega-3 desaturase, chloroplastic, EC 1.14.19.35
   O2, oxygen [chloroplast] + 2 H+, proton [chloroplast] + 2 Reduced ferredoxin [chloroplast] + [GL0501] DGDG(18:2(9Z,12Z)_18:3(9Z,12Z,15Z)) [chloroplastMembrane] + 69.0637 prot_G01411 [chloroplast] => 2 H2O, water [chloroplast] + 2 Oxidized ferredoxin [chloroplast] + [GL0501] DGDG(18:3(9Z,12Z,15Z)/18:3(9Z,12Z,15Z)) [chloroplastMembrane]
   Genes: ATN13_5G14340

11. sn-2 acyl-lipid omega-3 desaturase, chloroplastic, EC 1.14.19.35
   O2, oxygen [chloroplast] + 2 H+, proton [chloroplast] + 2 Reduced ferredoxin [chloroplast] + [GL0501] DGDG(18:2(9Z,12Z)/18:2(9Z,12Z)) [chloroplastMembrane] + 69.0637 prot_G01411 [chloroplast] => 2 H2O, water [chloroplast] + 2 Oxidized ferredoxin [chloroplast] + [GL0501] DGDG(18:2(9Z,12Z)_18:3(9Z,12Z,15Z)) [chloroplastMembrane]
   Genes: ATN13_5G14340

12. sn-2 acyl-lipid omega-3 desaturase, chloroplastic, EC 1.14.19.35
   O2, oxygen [chloroplast] + 2 H+, proton [chloroplast] + 2 Reduced ferredoxin [chloroplast] + [GL0501] MGDG(16:0/18:2(9Z,12Z)), eukaryotic [chloroplastMembrane] + 70.4363 prot_G00729 [chloroplast] => 2 H2O, water [chloroplast] + 2 Oxidized ferredoxin [chloroplast] + [GL0501] MGDG(16:0/18:3(9Z,12Z,15Z)), eukaryotic [chloroplastMembrane]
   Genes: ATN13_3G20070

13. sn-2 acyl-lipid omega-3 desaturase, chloroplastic, EC 1.14.19.35
   O2, oxygen [chloroplast] + 2 H+, proton [chloroplast] + 2 Reduced ferredoxin [chloroplast] + [GL0501] MGDG(16:0/18:2(9Z,12Z)), eukaryotic [chloroplastMembrane] + 69.0637 prot_G01411 [chloroplast] => 2 H2O, water [chloroplast] + 2 Oxidized ferredoxin [chloroplast] + [GL0501] MGDG(16:0/18:3(9Z,12Z,15Z)), eukaryotic [chloroplastMembrane]
   Genes: ATN13_5G14340

14. sn-2 acyl-lipid omega-3 desaturase, chloroplastic, EC 1.14.19.35
   O2, oxygen [chloroplast] + 2 H+, proton [chloroplast] + 2 Reduced ferredoxin [chloroplast] + [GL0501] DGDG(16:0/18:2(9Z,12Z)), eukaryotic [chloroplastMembrane] + 70.4363 prot_G00729 [chloroplast] => 2 H2O, water [chloroplast] + 2 Oxidized ferredoxin [chloroplast] + [GL0501] DGDG(16:0/18:3(9Z,12Z,15Z)), eukaryotic [chloroplastMembrane]
   Genes: ATN13_3G20070

15. sn-2 acyl-lipid omega-3 desaturase, chloroplastic, EC 1.14.19.35
   O2, oxygen [chloroplast] + 2 H+, proton [chloroplast] + 2 Reduced ferredoxin [chloroplast] + [GL0501] DGDG(16:0/18:2(9Z,12Z)), eukaryotic [chloroplastMembrane] + 69.0637 prot_G01411 [chloroplast] => 2 H2O, water [chloroplast] + 2 Oxidized ferredoxin [chloroplast] + [GL0501] DGDG(16:0/18:3(9Z,12Z,15Z)), eukaryotic [chloroplastMembrane]
   Genes: ATN13_5G14340

16. digalactosyldiacylglycerol synthase, EC 2.4.1.241
   UDP-alpha-D-galactose [chloroplast] + [GL0501] MGDG(16:0/18:2(9Z,12Z)), eukaryotic [chloroplastMembrane] + 0.447201 prot_standard [chloroplast] => Uridine diphosphate [chloroplast] + H+, proton [chloroplast] + [GL0501] DGDG(16:0/18:2(9Z,12Z)), eukaryotic [chloroplastMembrane]

17. monogalactosyldiacylglycerol synthase, EC 2.4.1.46
   UDP-alpha-D-galactose [chloroplast] + [GL0201] DG(18:2(9Z,12Z)/18:2(9Z,12Z)) [chloroplastMembrane] + 0.447201 prot_standard [chloroplast] => Uridine diphosphate [chloroplast] + H+, proton [chloroplast] + [GL0501] MGDG(18:2(9Z,12Z)/18:2(9Z,12Z)) [chloroplastMembrane]

Genes: ATN13_4G38080, ATN13_3G20070, ATN13_5G14340

Subsystem: galactolipid synthesis, eukaryotic pathway